Path2Models BMID000000142418: Lysine biosynthesis
Organism: Helicobacter cetorum (strain ATCC BAA-540 / MIT 99-5656)
13 reactions and 11 genes.
The model assigns no subsystems; reactions are grouped by the KEGG pathway of their KEGG reaction, so a group may be only a fragment of its pathway. Arrows are two-way because the pipeline did not curate directions.

1. ATP:L-aspartate 4-phosphotransferase, EC 2.7.2.4
   ATP + L-aspartate(1-) ⇌ 4-phosphonato-L-aspartic acid(2-) + ADP  (intracellular)
   Genes: HCD_07720

2. L-Aspartate-4-semialdehyde:NADP+ oxidoreductase (phosphorylating), EC 1.2.1.11
   H(+) + 4-phosphonato-L-aspartic acid(2-) + NADPH ⇌ L-aspartate 4-semialdehyde + NADP(+) + phosphate  (intracellular)
   Genes: HCD_02795

3. L-Homoserine:NAD+ oxidoreductase, EC 1.1.1.3
   H(+) + NADH(2-) + L-aspartate 4-semialdehyde ⇌ L-homoserine zwitterion + NAD(+)  (intracellular)
   Genes: HCD_05760

4. L-homoserine:NADP+ oxidoreductase, EC 1.1.1.3
   H(+) + L-aspartate 4-semialdehyde + NADPH ⇌ L-homoserine zwitterion + NADP(+)  (intracellular)
   Genes: HCD_05760

5. 2,3,4,5-Tetrahydrodipicolinate:NADP+ oxidoreductase, EC 1.3.1.26
   H(+) + NADPH + (S)-2,3-dihydrodipicolinate ⇌ (S)-2,3,4,5-tetrahydrodipicolinate(2-) + NADP(+)  (intracellular)
   Genes: HCD_05495

6. 2,3,4,5-Tetrahydrodipicolinate:NAD+ oxidoreductase, EC 1.3.1.26
   H(+) + NADH(2-) + (S)-2,3-dihydrodipicolinate ⇌ (S)-2,3,4,5-tetrahydrodipicolinate(2-) + NAD(+)  (intracellular)
   Genes: HCD_05495

7. Succinyl-CoA:2,3,4,5-tetrahydropyridine-2,6-dicarboxylate N-succinyltransferase, EC 2.3.1.117
   H2O + (S)-2,3,4,5-tetrahydrodipicolinate(2-) + succinyl-CoA(5-) ⇌ CoA + L-2-succinylamino-6-oxoheptanedioate(3-)  (intracellular)
   Genes: HCD_05710

8. L-aspartate-4-semialdehyde hydro-lyase [adding pyruvate and cyclizing; (2S,4S)-4-hydroxy-2,3,4,5-tetrahydrodipicolinate-forming], EC 4.3.3.-, 4.3.3.7
   pyruvate + L-aspartate 4-semialdehyde ⇌ H(+) + H2O + (4S)-4-hydroxy-2,3,4,5-tetrahydro-(2S)-dipicolinate  (intracellular)
   Genes: HCD_06035

9. UDP-N-acetylmuramoyl-L-alanyl-D-glutamyl-meso-2,6-diaminoheptanedioate:D-alanyl-D-alanine ligase(ADP-forming), EC 6.3.2.10, 6.3.2.15
   H(+) + UDP-N-acetylmuramoyl-L-alanyl-D-glutamyl-6-carboxy-L-lysyl-D-alanyl-D-alanine + ADP + phosphate ⇌ UDP-N-acetylmuramoyl-L-alanyl-D-gamma-glutamyl-meso-2,6-diaminoheptanedioate(4-) + ATP + D-alanyl-D-alanine  (intracellular)
   Genes: HCD_06820

10. UDP-N-acetylmuramoyl-L-alanyl-D-glutamate:(L)-meso-2,6-diaminoheptanedioate gamma-ligase (ADP-forming), EC 6.3.2.13
   H(+) + UDP-N-acetylmuramoyl-L-alanyl-D-gamma-glutamyl-meso-2,6-diaminoheptanedioate(4-) + ADP + phosphate ⇌ ATP + meso-2,6-diaminopimelic acid dizwitterion + UDP-N-acetylmuramoyl-L-alanyl-D-glutamate(4-)  (intracellular)
   Genes: HCD_04410

11. LL-2,6-Diaminoheptanedioate 2-epimerase, EC 5.1.1.7
   (2S,6S)-2,6-diaminopimelic acid dizwitterion ⇌ meso-2,6-diaminopimelic acid dizwitterion  (intracellular)
   Genes: HCD_01430

12. meso-2,6-diaminoheptanedioate carboxy-lyase (L-lysine-forming), EC 4.1.1.20
   H(+) + meso-2,6-diaminopimelic acid dizwitterion ⇌ CO(2) + L-lysinium(1+)  (intracellular)
   Genes: HCD_07080

13. N-Succinyl-LL-2,6-diaminoheptanedioate amidohydrolase, EC 3.5.1.18
   succinate(2-) + (2S,6S)-2,6-diaminopimelic acid dizwitterion ⇌ N-(3-carboxylatopropionyl)-LL-2,6-diaminopimelate(2-) + H2O  (intracellular)
   Genes: HCD_08030

Genes: HCD_07720, HCD_02795, HCD_05760, HCD_06820, HCD_06035, HCD_05495, HCD_05710, HCD_08030, HCD_01430, HCD_07080, HCD_04410